Nucleotide metabolism - Shewanella psychromarinicola
KEGG pathway spsr01232
Organism: Shewanella psychromarinicola (Prokaryotes > Bacteria > other Gammaproteobacteria > Shewanella)
Derived from the reference map by orthology, which does not show that the pathway is active here.
Class: Pathway map

Deoxyribonucleotide biosynthesis, ADP/GDP/CDP/UDP => dATP/dGTP/dCTP/dUTP (module M00053, complete in this genome):
Step 1: ADP => dADP. dADP + Thioredoxin disulfide + H2O <=> Thioredoxin + ADP (R02017, EC 1.17.4.1). Catalysed by ribonucleoside-diphosphate reductase alpha chain: EGC80_15340; ribonucleoside-diphosphate reductase beta chain: EGC80_15335.
Step 2: dADP <=> dATP. ATP + dADP <=> ADP + dATP (R01137, EC 2.7.4.6). Catalysed by nucleoside-diphosphate kinase: EGC80_18975.
Step 3: New starting compound: GDP => dGDP. dGDP + Thioredoxin disulfide + H2O <=> GDP + Thioredoxin (R02019, EC 1.17.4.1). Catalysed by ribonucleoside-diphosphate reductase alpha chain: EGC80_15340; ribonucleoside-diphosphate reductase beta chain: EGC80_15335.
Step 4: dGDP <=> dGTP. ATP + dGDP <=> ADP + dGTP (R01857, EC 2.7.4.6). Catalysed by nucleoside-diphosphate kinase: EGC80_18975.
Step 5: New starting compound: CDP => dCDP. dCDP + Thioredoxin disulfide + H2O <=> Thioredoxin + CDP (R02024, EC 1.17.4.1). Catalysed by ribonucleoside-diphosphate reductase alpha chain: EGC80_15340; ribonucleoside-diphosphate reductase beta chain: EGC80_15335.
Step 6: dCDP <=> dCTP. ATP + dCDP <=> ADP + dCTP (R02326, EC 2.7.4.6). Catalysed by nucleoside-diphosphate kinase: EGC80_18975.
Step 7: New starting compound: UDP <=> dUDP. dUDP + Thioredoxin disulfide + H2O <=> Thioredoxin + UDP (R02018, EC 1.17.4.1). Catalysed by ribonucleoside-diphosphate reductase alpha chain: EGC80_15340; ribonucleoside-diphosphate reductase beta chain: EGC80_15335.
Step 8: dUDP <=> dUTP. ATP + dUDP <=> ADP + dUTP (R02331, EC 2.7.4.6). Catalysed by nucleoside-diphosphate kinase: EGC80_18975.

Pyrimidine deoxyribonucleotide biosynthesis, UDP => dTTP (module M00938, complete in this genome):
Step 1: UDP <=> dUDP. Reaction R02018 (EGC80_15340, EGC80_15335), as in step 7 of module M00053.
Step 2: dUDP <=> dUTP. Reaction R02331 (EGC80_18975), as in step 8 of module M00053.
Step 3: dUTP => dUMP. dUTP + H2O <=> dUMP + Diphosphate (R02100, EC 3.6.1.23). Catalysed by dUTP diphosphatase: EGC80_03895.
Step 4: dUMP => dTMP. dUMP + 5,10-Methylenetetrahydrofolate <=> Dihydrofolate + dTMP (R02101, EC 2.1.1.45). Catalysed by thymidylate synthase: EGC80_10225.
Step 5: dTMP => dTDP. ATP + dTMP <=> ADP + dTDP (R02094, EC 2.7.4.9). Catalysed by dTMP kinase: EGC80_14780.
Step 6: dTDP <=> dTTP. ATP + dTDP <=> ADP + dTTP (R02093, EC 2.7.4.6). Catalysed by nucleoside-diphosphate kinase: EGC80_18975.

Guanine ribonucleotide biosynthesis, IMP => GDP,GTP (module M00050, complete in this genome):
Step 1: IMP => Xanthosine 5'-phosphate. IMP + NAD+ + H2O <=> Xanthosine 5'-phosphate + NADH + H+ (R01130, EC 1.1.1.205). Catalysed by IMP dehydrogenase: guaB (EGC80_20630).
Step 2: Xanthosine 5'-phosphate => GMP. ATP + Xanthosine 5'-phosphate + Ammonia <=> AMP + Diphosphate + GMP (R01230, EC 6.3.5.2). Catalysed by GMP synthase (glutamine-hydrolysing): EGC80_20625. Alternatively: ATP + Xanthosine 5'-phosphate + L-Glutamine + H2O <=> AMP + Diphosphate + GMP + L-Glutamate (R01231, EC 6.3.5.2). Catalysed by GMP synthase (glutamine-hydrolysing): EGC80_20625.
Step 3: GMP <=> GDP. ATP + GMP <=> ADP + GDP (R00332, EC 2.7.4.8). Catalysed by guanylate kinase: EGC80_02590.
Step 4: GDP <=> GTP. ATP + GDP <=> ADP + GTP (R00330, EC 2.7.4.6). Catalysed by nucleoside-diphosphate kinase: EGC80_18975.

Pyrimidine ribonucleotide biosynthesis, UMP => UDP/UTP,CDP/CTP (module M00052, complete in this genome):
Step 1: UMP <=> UDP. ATP + UMP <=> ADP + UDP (R00158, EC 2.7.4.22). Catalysed by uridylate kinase: EGC80_20015.
Step 2: UDP <=> UTP. ATP + UDP <=> ADP + UTP (R00156, EC 2.7.4.6). Catalysed by nucleoside-diphosphate kinase: EGC80_18975.
Step 3: UTP => CTP. ATP + UTP + Ammonia <=> ADP + Orthophosphate + CTP (R00571, EC 6.3.4.2). Catalysed by CTP synthase: EGC80_21175. Alternatively: ATP + UTP + L-Glutamine + H2O <=> ADP + Orthophosphate + CTP + L-Glutamate (R00573, EC 6.3.4.2). Catalysed by CTP synthase: EGC80_21175.
Step 4: CTP <=> CDP. ATP + CDP <=> ADP + CTP (R00570, EC 2.7.4.6). Catalysed by nucleoside-diphosphate kinase: EGC80_18975.

Adenine ribonucleotide biosynthesis, IMP => ADP,ATP (module M00049, complete in this genome):
Step 1: IMP => N6-(1,2-Dicarboxyethyl)-AMP. GTP + IMP + L-Aspartate <=> GDP + Orthophosphate + N6-(1,2-Dicarboxyethyl)-AMP (R01135, EC 6.3.4.4). Catalysed by adenylosuccinate synthase: EGC80_08065.
Step 2: N6-(1,2-Dicarboxyethyl)-AMP => AMP. N6-(1,2-Dicarboxyethyl)-AMP <=> Fumarate + AMP (R01083, EC 4.3.2.2). Catalysed by adenylosuccinate lyase: EGC80_14670.
Step 3: AMP <=> ADP. ATP + AMP <=> 2 ADP (R00127, EC 2.7.4.3). Catalysed by adenylate kinase: EGC80_18870.
Step 4: ADP <=> ATP. ATP + NDP <=> ADP + Nucleoside triphosphate (R00331, EC 2.7.4.6). Catalysed by nucleoside-diphosphate kinase: EGC80_18975.

Adenine ribonucleotide degradation, AMP => Urate (module M00958, partly present):
Step 1: AMP => IMP. Reaction R00181. No gene is listed for this step.
Step 2: IMP => Inosine. IMP + H2O <=> Inosine + Orthophosphate (R01126, EC 3.1.3.5, 3.1.3.-). Catalysed by 5'-nucleotidase: EGC80_16035, EGC80_20760; 5'-nucleotidase: EGC80_18465; 5'/3'-nucleotidase: surE (EGC80_21145); 5'-nucleotidase / UDP-sugar diphosphatase: EGC80_14425; GMP/IMP 5'-nucleotidase: EGC80_05610.
Step 3: From the substrate of step 1: AMP => Adenosine. AMP + H2O <=> Adenosine + Orthophosphate (R00183, EC 3.1.3.5). Catalysed by 5'-nucleotidase: EGC80_16035, EGC80_20760; 5'-nucleotidase: EGC80_18465; 5'/3'-nucleotidase: surE; 5'-nucleotidase / UDP-sugar diphosphatase: EGC80_14425.
Step 4: Adenosine => Inosine. Adenosine + H2O <=> Inosine + Ammonia (R01560, EC 3.5.4.4). Catalysed by adenosine deaminase: EGC80_05165; purine-nucleoside/S-methyl-5'-thioadenosine phosphorylase / adenosine deaminase: pgeF (EGC80_08905).
Step 5: Inosine <=> Hypoxanthine. Inosine + Orthophosphate <=> Hypoxanthine + alpha-D-Ribose 1-phosphate (R01863, EC 2.4.2.1). Catalysed by purine-nucleoside phosphorylase: xapA (EGC80_09620); purine-nucleoside phosphorylase: deoD (EGC80_21420); purine-nucleoside/S-methyl-5'-thioadenosine phosphorylase / adenosine deaminase: pgeF; purine/pyrimidine-nucleoside phosphorylase: EGC80_02775.
Step 6: Hypoxanthine => Xanthine. Reaction R01768 or R01769. No gene is listed for this step.
Step 7: Xanthine => Urate. Reaction R02103 or R02107. No gene is listed for this step.

Guanine ribonucleotide degradation, GMP => Urate (module M00959, partly present):
Step 1: GMP => Guanosine. GMP + H2O <=> Guanosine + Orthophosphate (R01227, EC 3.1.3.5, 3.1.3.-). Catalysed by 5'-nucleotidase: EGC80_16035, EGC80_20760; 5'-nucleotidase: EGC80_18465; 5'/3'-nucleotidase: surE; 5'-nucleotidase / UDP-sugar diphosphatase: EGC80_14425; GMP/IMP 5'-nucleotidase: EGC80_05610.
Step 2: Guanosine <=> Guanine. Guanosine + Orthophosphate <=> Guanine + alpha-D-Ribose 1-phosphate (R02147, EC 2.4.2.1). Catalysed by purine-nucleoside phosphorylase: xapA; purine-nucleoside phosphorylase: deoD; purine-nucleoside/S-methyl-5'-thioadenosine phosphorylase / adenosine deaminase: pgeF; purine/pyrimidine-nucleoside phosphorylase: EGC80_02775.
Step 3: Guanine => Xanthine. Reaction R01676. No gene is listed for this step.
Step 4: Xanthine => Urate. Reaction R02103 or R02107. No gene is listed for this step.

Further reactions:
* AMP => Adenine. AMP + H2O <=> Adenine + D-Ribose 5-phosphate (R00182, EC 3.2.2.4). Catalysed by pyrimidine/purine-5'-nucleotide nucleosidase: EGC80_11815.
* Adenine <=> AMP. AMP + Diphosphate <=> Adenine + 5-Phospho-alpha-D-ribose 1-diphosphate (R00190, EC 2.4.2.7). Catalysed by adenine phosphoribosyltransferase: EGC80_18920.
* Hypoxanthine => IMP. IMP + Diphosphate <=> Hypoxanthine + 5-Phospho-alpha-D-ribose 1-diphosphate (R01132, EC 2.4.2.8). Catalysed by hypoxanthine phosphoribosyltransferase: hpt (EGC80_01125).
* dGTP => Deoxyguanosine. dGTP + H2O <=> Deoxyguanosine + Triphosphate (R01856, EC 3.1.5.1). Catalysed by dGTPase: EGC80_16875.
* dGMP => Deoxyguanosine. dGMP + H2O <=> Deoxyguanosine + Orthophosphate (R01968, EC 3.1.3.5, 3.1.3.89). Catalysed by 5'-nucleotidase: EGC80_16035, EGC80_20760; 5'-nucleotidase: EGC80_18465; 5'/3'-nucleotidase: surE; 5'-deoxynucleotidase: EGC80_16870; 5'-nucleotidase / UDP-sugar diphosphatase: EGC80_14425.
* Deoxyguanosine <=> Guanine. Deoxyguanosine + Orthophosphate <=> Guanine + 2-Deoxy-D-ribose 1-phosphate (R01969, EC 2.4.2.1). Catalysed by purine-nucleoside phosphorylase: xapA; purine-nucleoside phosphorylase: deoD.
* Guanine => GMP. GMP + Diphosphate <=> Guanine + 5-Phospho-alpha-D-ribose 1-diphosphate (R01229, EC 2.4.2.8). Catalysed by hypoxanthine phosphoribosyltransferase: hpt.
* dGMP <=> dGDP. ATP + dGMP <=> ADP + dGDP (R02090, EC 2.7.4.8). Catalysed by guanylate kinase: EGC80_02590.
* CMP => Cytosine. CMP + H2O <=> Cytosine + D-Ribose 5-phosphate (R00510, EC 3.2.2.10). Catalysed by pyrimidine/purine-5'-nucleotide nucleosidase: EGC80_11815.
* Uracil => UMP. UMP + Diphosphate <=> Uracil + 5-Phospho-alpha-D-ribose 1-diphosphate (R00966, EC 2.4.2.9). Catalysed by uracil phosphoribosyltransferase: EGC80_13680.
* UMP => Uridine. UMP + H2O <=> Uridine + Orthophosphate (R00963, EC 3.1.3.5, 3.1.3.-). Catalysed by 5'-nucleotidase: EGC80_16035, EGC80_20760; 5'-nucleotidase: EGC80_18465; 5'/3'-nucleotidase: surE; pyrimidine 5'-nucleotidase: EGC80_02575; 5'-nucleotidase / UDP-sugar diphosphatase: EGC80_14425.
* Uridine => UMP. ATP + Uridine <=> ADP + UMP (R00964, EC 2.7.1.48). Catalysed by uridine kinase: EGC80_14760.
* UMP => Uracil. UMP + H2O <=> Uracil + D-Ribose 5-phosphate (R12955, EC 3.2.2.10). Catalysed by pyrimidine/purine-5'-nucleotide nucleosidase: EGC80_11815.
* Uridine => UMP. GTP + Uridine <=> GDP + UMP (R00968, EC 2.7.1.48). Catalysed by uridine kinase: EGC80_14760.
* Uridine => Uracil. Uridine + H2O <=> Uracil + D-Ribose (R01080, EC 3.2.2.3, 3.2.2.8). Catalysed by pyrimidine-specific ribonucleoside hydrolase: rihA (EGC80_04720).
* Uridine <=> Uracil. Uridine + Orthophosphate <=> Uracil + alpha-D-Ribose 1-phosphate (R01876, EC 2.4.2.2, 2.4.2.3). Catalysed by uridine phosphorylase: EGC80_07745; purine/pyrimidine-nucleoside phosphorylase: EGC80_02775.
* CMP => Cytidine. CMP + H2O <=> Cytidine + Orthophosphate (R00511, EC 3.1.3.5, 3.1.3.-). Catalysed by 5'-nucleotidase: EGC80_16035, EGC80_20760; 5'-nucleotidase: EGC80_18465; 5'/3'-nucleotidase: surE; pyrimidine 5'-nucleotidase: EGC80_02575; 5'-nucleotidase / UDP-sugar diphosphatase: EGC80_14425.
* Cytidine => CMP. ATP + Cytidine <=> ADP + CMP (R00513, EC 2.7.1.48). Catalysed by uridine kinase: EGC80_14760.
* CMP <=> CDP. ATP + CMP <=> ADP + CDP (R00512, EC 2.7.4.25). Catalysed by CMP/dCMP kinase: EGC80_15385.
* Cytidine => CMP. GTP + Cytidine <=> GDP + CMP (R00517, EC 2.7.1.48). Catalysed by uridine kinase: EGC80_14760.
* Cytidine => Uridine. Cytidine + H2O <=> Uridine + Ammonia (R01878, EC 3.5.4.5). Catalysed by cytidine deaminase: EGC80_18320.
* Cytidine => Cytosine. Cytidine + H2O <=> Cytosine + D-Ribose (R02137, EC 3.2.2.8). Catalysed by pyrimidine-specific ribonucleoside hydrolase: rihA.
* Cytidine <=> Cytosine. Cytidine + Orthophosphate <=> Cytosine + alpha-D-Ribose 1-phosphate (R02296, EC 2.4.2.2). Catalysed by purine/pyrimidine-nucleoside phosphorylase: EGC80_02775.
* dUMP => dUDP. ATP + dUMP <=> ADP + dUDP (R02098, EC 2.7.4.9). Catalysed by dTMP kinase: EGC80_14780.
* dUMP => Deoxyuridine. dUMP + H2O <=> Deoxyuridine + Orthophosphate (R02102, EC 3.1.3.5, 3.1.3.89, 3.1.3.-). Catalysed by 5'-nucleotidase: EGC80_16035, EGC80_20760; 5'-nucleotidase: EGC80_18465; 5'/3'-nucleotidase: surE; 5'-deoxynucleotidase: EGC80_16870; pyrimidine 5'-nucleotidase: EGC80_02575; 5'-nucleotidase / UDP-sugar diphosphatase: EGC80_14425.
* Deoxyuridine => dUMP. ATP + Deoxyuridine <=> ADP + dUMP (R02099, EC 2.7.1.21). Catalysed by thymidine kinase: EGC80_11950.
* dCMP => Deoxycytidine. dCMP + H2O <=> Deoxycytidine + Orthophosphate (R01664, EC 3.1.3.5, 3.1.3.89, 3.1.3.-). Catalysed by 5'-nucleotidase: EGC80_16035, EGC80_20760; 5'-nucleotidase: EGC80_18465; 5'/3'-nucleotidase: surE; 5'-deoxynucleotidase: EGC80_16870; pyrimidine 5'-nucleotidase: EGC80_02575; 5'-nucleotidase / UDP-sugar diphosphatase: EGC80_14425.
* dCMP <=> dCDP. ATP + dCMP <=> ADP + dCDP (R01665, EC 2.7.4.25). Catalysed by CMP/dCMP kinase: EGC80_15385.
* Deoxycytidine => Deoxyuridine. Deoxycytidine + H2O <=> Deoxyuridine + Ammonia (R02485, EC 3.5.4.5). Catalysed by cytidine deaminase: EGC80_18320.
* dCTP => dUTP. dCTP + H2O <=> dUTP + Ammonia (R02325, EC 3.5.4.13). Catalysed by dCTP deaminase: EGC80_14765.
* dTMP => Thymidine. dTMP + H2O <=> Thymidine + Orthophosphate (R01569, EC 3.1.3.5, 3.1.3.89, 3.1.3.-). Catalysed by 5'-nucleotidase: EGC80_16035, EGC80_20760; 5'-nucleotidase: EGC80_18465; 5'/3'-nucleotidase: surE; 5'-deoxynucleotidase: EGC80_16870; pyrimidine 5'-nucleotidase: EGC80_02575; 5'-nucleotidase / UDP-sugar diphosphatase: EGC80_14425.
* Thymidine => dTMP. ATP + Thymidine <=> ADP + dTMP (R01567, EC 2.7.1.21). Catalysed by thymidine kinase: EGC80_11950.
* dTMP => Thymine. dTMP + H2O <=> Thymine + 2-Deoxy-D-ribose 1-phosphate (R12956, EC 3.2.2.10). Catalysed by pyrimidine/purine-5'-nucleotide nucleosidase: EGC80_11815.
* Thymidine <=> Thymine. Thymidine + Orthophosphate <=> Thymine + 2-Deoxy-D-ribose 1-phosphate (R01570, EC 2.4.2.2, 2.4.2.4). Catalysed by thymidine phosphorylase: deoA (EGC80_21430); purine/pyrimidine-nucleoside phosphorylase: EGC80_02775.
* dTTP => dTMP. dTTP + H2O <=> dTMP + Diphosphate (R11323, EC 3.6.1.9, 3.6.1.-). Catalysed by nucleoside triphosphate diphosphatase: EGC80_21180; nucleoside triphosphate pyrophosphatase: EGC80_06280.
* Inosine <=> IMP. ATP + Inosine <=> ADP + IMP (R01131, EC 2.7.1.73). Catalysed by inosine kinase: EGC80_18865.
* Adenosine <=> Adenine. Adenosine + Orthophosphate <=> Adenine + alpha-D-Ribose 1-phosphate (R01561, EC 2.4.2.1). Catalysed by purine-nucleoside phosphorylase: xapA; purine-nucleoside phosphorylase: deoD; purine-nucleoside/S-methyl-5'-thioadenosine phosphorylase / adenosine deaminase: pgeF; purine/pyrimidine-nucleoside phosphorylase: EGC80_02775.
* Xanthine => Xanthosine 5'-phosphate. Xanthosine 5'-phosphate + Diphosphate <=> Xanthine + 5-Phospho-alpha-D-ribose 1-diphosphate (R02142, EC 2.4.2.8). Catalysed by hypoxanthine phosphoribosyltransferase: hpt.
* Xanthosine 5'-phosphate => Xanthosine. Xanthosine 5'-phosphate + H2O <=> Xanthosine + Orthophosphate (R02719, EC 3.1.3.5). Catalysed by 5'-nucleotidase: EGC80_16035, EGC80_20760; 5'-nucleotidase: EGC80_18465; 5'/3'-nucleotidase: surE; 5'-nucleotidase / UDP-sugar diphosphatase: EGC80_14425.
* Xanthosine <=> Xanthine. Xanthosine + Orthophosphate <=> Xanthine + alpha-D-Ribose 1-phosphate (R02297, EC 2.4.2.1). Catalysed by purine-nucleoside phosphorylase: xapA; purine-nucleoside phosphorylase: deoD; purine/pyrimidine-nucleoside phosphorylase: EGC80_02775.
* ATP => AMP. ATP + H2O <=> AMP + Diphosphate (R00087, EC 3.6.1.9). Catalysed by nucleoside triphosphate diphosphatase: EGC80_21180.
* ATP => dATP. ATP + Formate <=> dATP + CO2 + H2O (R11634, EC 1.1.98.6). Catalysed by ribonucleoside-triphosphate reductase (formate): EGC80_19100.
* GTP => GMP. GTP + H2O <=> GMP + Diphosphate (R00426, EC 3.6.1.9). Catalysed by nucleoside triphosphate diphosphatase: EGC80_21180.
* GTP => dGTP. GTP + Formate <=> dGTP + CO2 + H2O (R11633, EC 1.1.98.6). Catalysed by ribonucleoside-triphosphate reductase (formate): EGC80_19100.
* UTP => UMP. UTP + H2O <=> UMP + Diphosphate (R00662, EC 3.6.1.9, 3.6.1.-). Catalysed by nucleoside triphosphate diphosphatase: EGC80_21180; nucleoside triphosphate pyrophosphatase: EGC80_06280; UTP pyrophosphatase: EGC80_19120.
* UTP => dUTP. UTP + Formate <=> dUTP + CO2 + H2O (R11635, EC 1.1.98.6). Catalysed by ribonucleoside-triphosphate reductase (formate): EGC80_19100.
* CTP => CMP. CTP + H2O <=> CMP + Diphosphate (R00515, EC 3.6.1.9, 3.6.1.-). Catalysed by nucleoside triphosphate diphosphatase: EGC80_21180; nucleoside triphosphate pyrophosphatase: EGC80_06280.
* CTP => dCTP. CTP + Formate <=> dCTP + CO2 + H2O (R11636, EC 1.1.98.6). Catalysed by ribonucleoside-triphosphate reductase (formate): EGC80_19100.
* Guanosine <=> GMP. ATP + Guanosine <=> ADP + GMP (R01228, EC 2.7.1.73). Catalysed by inosine kinase: EGC80_18865.
* XTP => Xanthosine 5'-phosphate. XTP + H2O <=> Xanthosine 5'-phosphate + Diphosphate (R02720, EC 3.6.1.66). Catalysed by XTP/dITP diphosphohydrolase: rdgB (EGC80_10630).
* dIDP <=> dITP. ATP + dIDP <=> ADP + dITP (R03530, EC 2.7.4.6). Catalysed by nucleoside-diphosphate kinase: EGC80_18975.
* dITP => 2'-Deoxyinosine 5'-phosphate. dITP + H2O <=> 2'-Deoxyinosine 5'-phosphate + Diphosphate (R03531, EC 3.6.1.66). Catalysed by XTP/dITP diphosphohydrolase: rdgB.
* 2'-Deoxyinosine 5'-phosphate => Deoxyinosine. 2'-Deoxyinosine 5'-phosphate + H2O <=> Deoxyinosine + Orthophosphate (R12958, EC 3.1.3.5, 3.1.3.89). Catalysed by 5'-nucleotidase: EGC80_16035, EGC80_20760; 5'-nucleotidase: EGC80_18465; 5'/3'-nucleotidase: surE; 5'-deoxynucleotidase: EGC80_16870; 5'-nucleotidase / UDP-sugar diphosphatase: EGC80_14425.
* Deoxyinosine <=> Hypoxanthine. Deoxyinosine + Orthophosphate <=> Hypoxanthine + 2-Deoxy-D-ribose 1-phosphate (R02748, EC 2.4.2.1). Catalysed by purine-nucleoside phosphorylase: xapA; purine-nucleoside phosphorylase: deoD.
* XTP => XDP. XTP + H2O <=> XDP + Orthophosphate (R12589, EC 3.6.1.73). Catalysed by inosine/xanthosine triphosphatase: EGC80_00830.
* ITP => IDP. ITP + H2O <=> IDP + Orthophosphate (R00719, EC 3.6.1.73). Catalysed by inosine/xanthosine triphosphatase: EGC80_00830.
* IDP <=> ITP. ATP + IDP <=> ADP + ITP (R00722, EC 2.7.4.6). Catalysed by nucleoside-diphosphate kinase: EGC80_18975.
* dAMP <=> dADP. ATP + dAMP <=> ADP + dADP (R01547, EC 2.7.4.3). Catalysed by adenylate kinase: EGC80_18870.
* dAMP => Deoxyadenosine. dAMP + H2O <=> Deoxyadenosine + Orthophosphate (R02088, EC 3.1.3.5, 3.1.3.89). Catalysed by 5'-nucleotidase: EGC80_16035, EGC80_20760; 5'-nucleotidase: EGC80_18465; 5'/3'-nucleotidase: surE; 5'-deoxynucleotidase: EGC80_16870; 5'-nucleotidase / UDP-sugar diphosphatase: EGC80_14425.
* Deoxyadenosine => Deoxyinosine. Deoxyadenosine + H2O <=> Deoxyinosine + Ammonia (R02556, EC 3.5.4.4). Catalysed by adenosine deaminase: EGC80_05165.
* Deoxyadenosine <=> Adenine. Deoxyadenosine + Orthophosphate <=> Adenine + 2-Deoxy-D-ribose 1-phosphate (R02557, EC 2.4.2.1). Catalysed by purine-nucleoside phosphorylase: xapA; purine-nucleoside phosphorylase: deoD.

Modules complete in this genome:
* Adenine ribonucleotide biosynthesis, IMP => ADP,ATP (M00049)
* Guanine ribonucleotide biosynthesis, IMP => GDP,GTP (M00050)
* Pyrimidine ribonucleotide biosynthesis, UMP => UDP/UTP,CDP/CTP (M00052)
* Deoxyribonucleotide biosynthesis, ADP/GDP/CDP/UDP => dATP/dGTP/dCTP/dUTP (M00053)
* Pyrimidine deoxyribonucleotide biosynthesis, UDP => dTTP (M00938)
